Oxidative Phosphorylation in Gottschalkia acidurici 9a
Subsystem of EMBL GEMs Gottschalkia acidurici 9a, a genome-scale metabolic model of Gottschalkia acidurici 9a. It holds 6 reactions and 5 genes.
The model file names no subsystems; reactions are grouped by the subsystem or pathway that their identifiers have in BiGG, VMH, KEGG or MetaCyc, so a group may be only a fragment of its pathway.

1. Calcium transport via ABC system, EC 3.6.3.8
   ATP [cytosol] + H2O [cytosol] + Calcium [extracellular space] -> ADP [cytosol] + Calcium [cytosol] + H+ [cytosol] + Phosphate [cytosol]
   Genes: WP_014967037.1

2. NADH dehydrogenase (menaquinone-8 & 0 protons)
   H+ + Menaquinone 8 + Nicotinamide adenine dinucleotide - reduced -> Menaquinol 8 + Nicotinamide adenine dinucleotide  (cytosol)
   Genes: WP_014966621.1

3. NADPH Quinone Reductase (Menaquinone-8)
   H+ + Menaquinone 8 + Nicotinamide adenine dinucleotide phosphate - reduced -> Menaquinol 8 + Nicotinamide adenine dinucleotide phosphate  (cytosol)
   Genes: WP_014966621.1

4. Nitrite Reductase (NADH), EC 1.7.1.4
   5 H+ + 3 Nicotinamide adenine dinucleotide - reduced + Nitrite -> 2 H2O + 3 Nicotinamide adenine dinucleotide + Ammonium  (cytosol)
   Genes: WP_014966775.1

5. QRr
   H+ + Nicotinamide adenine dinucleotide phosphate - reduced + Ubiquinone -> Nicotinamide adenine dinucleotide phosphate + Ubiquinol  (cytosol)
   Genes: WP_014967658.1

6. Thioredoxin reductase (NADPH), EC 1.8.1.9
   H+ + Nicotinamide adenine dinucleotide phosphate - reduced + Oxidized thioredoxin -> Nicotinamide adenine dinucleotide phosphate + Reduced thioredoxin  (cytosol)
   Genes: WP_014967238.1